L-histidine biosynthesis in Acidaminococcus fermentans DSM 20731
Subsystem of Generated by homology with MetaCyc database (JunGeng/Microbiota-D3), a genome-scale metabolic model of Acidaminococcus fermentans DSM 20731. It holds 9 reactions and 8 genes.

reaction | equation | compartment | EC | gene rule | PMID
phosphoribosyl-ATP pyrophosphatase;phosphoribosyl-ATP pyrophosphohydrolase | 1-(5-phospho-beta-D-ribosyl)-ATP + H2O -> 1-(5-phospho-beta-D-ribosyl)-AMP + diphosphate + 2 H+ | system | 3.6.1.31 | hisIE | -
phosphoribosyl-AMP cyclohydrolase | 1-(5-phospho-beta-D-ribosyl)-AMP + H2O -> 1-(5-phospho-beta-D-ribosyl)-5-[(5-phosphoribosylamino)methylideneamino]imidazole-4-carboxamide | system | 3.5.4.19 | hisIE | -
N1-((5'-phosphoribosyl)-formimino)-5-iminoimidazole-4-carboxyamide ribonucleotide isomerase;1-(5-phosphoribosyl)-5-[(5-phosphoribosylamino)methylideneamino]imidazole-4-carboxamide isomerase;phosphoribosyl-formimino-5-aminoimidazole-4-carboxamide ribonucleotide isomerase | 1-(5-phospho-beta-D-ribosyl)-5-[(5-phosphoribosylamino)methylideneamino]imidazole-4-carboxamide -> phosphoribulosylformimino-AICAR-phosphate | system | 5.3.1.16 | hisA | -
imidazole-glycerol-phosphate synthase;imidazole glycerol phosphate synthase | L-glutamine + phosphoribulosylformimino-AICAR-phosphate -> 5-amino-1-(5-phospho-D-ribosyl)imidazole-4-carboxamide + D-erythro-imidazole-glycerol-phosphate + L-glutamate + H+ | system | 4.3.2.10 | hisH or hisF | -
imidazoleglycerol-phosphate dehydratase;imidazoleglycerolphosphate dehydratase;imidazoleglycerol phosphate dehydratase | D-erythro-imidazole-glycerol-phosphate -> imidazole acetol-phosphate + H2O | system | 4.2.1.19 | hisB | -
histidinol-phosphate aminotransferase;histidinol phosphate aminotransferase;L-histidinol-phosphate:2-oxoglutarate aminotransferase | 2-oxoglutarate + L-histidinol phosphate <-> L-glutamate + imidazole acetol-phosphate | system | 2.6.1.9 | ACFER_RS04815 | -
L-histidinol-phosphate phosphatase;histidinol-phosphatase;histidinol phosphate phosphatase | L-histidinol phosphate + H2O -> histidinol + phosphate | system | 3.1.3.15 | ACFER_RS09640 | -
histidinol dehydrogenase | histidinol + NAD+ <-> histidinal + NADH + H+ | system | - | hisD | 8037463, 22303266
histidinol dehydrogenase;histidinal dehydrogenase | histidinal + NAD+ + H2O -> L-histidine + NADH + 2 H+ | system | - | hisD | 8037463, 22303266